Pathway: Tyrosine metabolism - Brevibacillus sp. NSP2.1
KEGG pathway brep00350
Organism: Brevibacillus sp. NSP2.1 (Prokaryotes > Bacteria > Bacilli > Brevibacillus)
Derived from the reference map by orthology, which does not show that the pathway is active here.
Only part of this genome's gene assignments is listed here.
Class: Metabolism > Amino acid metabolism

Reactions
  3-(4-Hydroxyphenyl)pyruvate => Homogentisate. 3-(4-Hydroxyphenyl)pyruvate + Oxygen <=> Homogentisate + CO2 (R02521, EC 1.13.11.27). Catalysed by 4-hydroxyphenylpyruvate dioxygenase: hppD (M655_007440).
  3,4-Dihydroxyphenylethyleneglycol <=> 3,4-Dihydroxymandelaldehyde. 3,4-Dihydroxyphenylethyleneglycol + NAD+ <=> 3,4-Dihydroxymandelaldehyde + NADH + H+ (R04880, EC 1.1.1.1). Catalysed by alcohol dehydrogenase, propanol-preferring: adhP (M655_006180).
